378_genome (pavan-kumar-s/community_modelling): L-lysine biosynthesis I
Organism: an organism or community that the file does not name
8 reactions and 8 genes.

reaction | equation | compartment | EC | gene rule | PMID
ATP:L-aspartate 4-phosphotransferase | ATP + L-Aspartate ⇌ ADP + 4-Phospho-L-aspartate | cytosol | 2.7.2.4 | NODE_4_103806_101386 | -
L-Aspartate-4-semialdehyde:NADP+ oxidoreductase (phosphorylating) | Phosphate + NADP + L-Aspartate4-semialdehyde ⇌ H+ + NADPH + 4-Phospho-L-aspartate | cytosol | 1.2.1.11 | NODE_3_906404_907393 | -
L-Aspartate-4-semialdehyde hydro-lyase (adding pyruvate and cyclizing) | Pyruvate + L-Aspartate4-semialdehyde → H+ + H2O + (2S,4S)-4-Hydroxy-2,3,4,5-tetrahydrodipicolinate | cytosol | 4.3.3.7, 4.2.1.52 | NODE_1_595078_595953 | -
2,3,4,5-Tetrahydrodipicolinate:NAD+ oxidoreductase | H+ + NADH + (2S,4S)-4-Hydroxy-2,3,4,5-tetrahydrodipicolinate → H2O + NAD + tetrahydrodipicolinate | cytosol | 1.17.1.8, 1.3.1.26 | NODE_2_556056_556763 | -
2,3,4,5-Tetrahydrodipicolinate:NADP+ oxidoreductase | H+ + NADPH + (2S,4S)-4-Hydroxy-2,3,4,5-tetrahydrodipicolinate → H2O + NADP + tetrahydrodipicolinate | cytosol | 1.17.1.8, 1.3.1.26 | NODE_2_556056_556763 | -
LL-2,6-Diaminoheptanedioate 2-epimerase | LL-2,6-Diaminopimelate ⇌ meso-2,6-Diaminopimelate | cytosol | 5.1.1.7 | NODE_4_189544_188768 | -
meso-2,6-diaminoheptanedioate carboxy-lyase (L-lysine-forming) | H+ + meso-2,6-Diaminopimelate → CO2 + L-Lysine | cytosol | 4.1.1.20 | NODE_1_2142033_2143121 | -
N-Succinyl-L-2,6-diaminoheptanedioate:2-oxoglutarate amino-transferase | 2-Oxoglutarate + N-Succinyl-L-2,6-diaminopimelate ⇌ L-Glutamate + N-Succinyl-L-2-amino-6-oxopimelate | cytosol | 2.6.1.17 | NODE_1_1788656_1789789 or NODE_2_334727_333549 | -